Pathway: Homologous recombination - Lysinibacillus sp. 2017
KEGG pathway lyz03440
Organism: Lysinibacillus sp. 2017 (Prokaryotes > Bacteria > Bacilli > Lysinibacillus)
The steps and any description are KEGG's general ones. This genome's genes are matched to them by orthology.
Class: Genetic Information Processing > Replication and repair

## Genes
- recJ (DCE79_12435): single-stranded-DNA-specific exonuclease RecJ [K07462; EC 3.1.-.-]
- DCE79_18310: single-stranded DNA-binding protein [K03111]
- DCE79_02485: single-stranded DNA-binding protein [K03111]
- DCE79_00020: DNA replication/repair protein RecF [K03629]
- DCE79_05080: DNA repair protein RecO [K03584]
- DCE79_00170: recombination protein RecR [K06187]
- recA (DCE79_04755): recombinase RecA [K03553]
- DCE79_13265: DNA polymerase I [K02335; EC 2.7.7.7]
- DCE79_12485: Holliday junction branch migration protein RuvA [K03550]
- DCE79_12480: Holliday junction branch migration DNA helicase RuvB [K03551; EC 5.6.2.4]
- DCE79_04200: DNA helicase RecG [K03655; EC 5.6.2.4]
- DCE79_12400: ATP-dependent RecD-like DNA helicase [K03581; EC 3.1.11.5]
- DCE79_13355: DNA polymerase III subunit alpha [K02337; EC 2.7.7.7]
- polC (DCE79_04570): PolC-type DNA polymerase III [K03763; EC 2.7.7.7]
- DCE79_09660: DNA polymerase III subunit beta [K02338; EC 2.7.7.7]
- DCE79_00010: DNA polymerase III subunit beta [K02338; EC 2.7.7.7]
- DCE79_00160: DNA polymerase III subunit gamma/tau [K02343; EC 2.7.7.7]
- DCE79_12240: DNA polymerase III subunit delta [K02340; EC 2.7.7.7]
- DCE79_00235: DNA polymerase III subunit delta' [K02341; EC 2.7.7.7]
- DCE79_06445: DNA polymerase III subunit epsilon [K02342; EC 2.7.7.7]
- DCE79_04120: primosomal protein N' [K04066; EC 5.6.2.4]
